A KEGG organism pathway
Organism: Bacillus velezensis TrigoCor1448 (Prokaryotes > Bacteria > Bacilli > Bacillus)
Projected from a reference pathway through KEGG orthologs, so not all of it need apply to this organism.

[Reaction sequence 1 (genes listed for only part of it)]
1) L-Glutamate => 4-Aminobutanoate. Reaction R00261. No gene is listed for this step.
2) 4-Aminobutanoate <=> Succinate semialdehyde. 4-Aminobutanoate + 2-Oxoglutarate <=> Succinate semialdehyde + L-Glutamate (R01648, EC 2.6.1.19). Catalysed by 4-aminobutyrate aminotransferase / (S)-3-amino-2-methylpropionate transaminase / 5-aminovalerate transaminase: AJ82_02285.
3) Succinate semialdehyde => Succinate. Succinate semialdehyde + NAD+ + H2O <=> Succinate + NADH + H+ (R00713, EC 1.2.1.16). Catalysed by succinate-semialdehyde dehydrogenase / glutarate-semialdehyde dehydrogenase: gabD (AJ82_02290). Alternatively: Succinate semialdehyde + NADP+ + H2O <=> Succinate + NADPH + H+ (R00714, EC 1.2.1.16, 1.2.1.79). Catalysed by succinate-semialdehyde dehydrogenase / glutarate-semialdehyde dehydrogenase: gabD.

[Further reactions]
L-Glutamate <=> Ammonia + 2-Oxoglutarate. L-Glutamate + NAD+ + H2O <=> 2-Oxoglutarate + Ammonia + NADH + H+ (R00243, EC 1.4.1.2). Catalysed by glutamate dehydrogenase: AJ82_11975, AJ82_19760.
L-Glutamate <=> Ammonia + 2-Oxoglutarate. L-Glutamate + NADP+ + H2O <=> 2-Oxoglutarate + Ammonia + NADPH + H+ (R00248, EC 1.4.1.13). Catalysed by glutamate synthase (NADPH) large chain: AJ82_10585; glutamate synthase (NADPH) small chain: AJ82_10580.
L-Glutamine + 2-Oxoglutarate => L-Glutamate. 2 L-Glutamate + NADP+ <=> L-Glutamine + 2-Oxoglutarate + NADPH + H+ (R00114, EC 1.4.1.13). Catalysed by glutamate synthase (NADPH) large chain: AJ82_10585; glutamate synthase (NADPH) small chain: AJ82_10580.
L-Glutamate => L-Glutamine. ATP + L-Glutamate + Ammonia <=> ADP + Orthophosphate + L-Glutamine (R00253, EC 6.3.1.2). Catalysed by glutamine synthetase: AJ82_09815.
L-Glutamine => Ammonia + L-Glutamate. L-Glutamine + H2O <=> L-Glutamate + Ammonia (R00256, EC 3.5.1.2, 6.3.5.5). Catalysed by glutaminase: AJ82_01535, AJ82_08400; carbamoyl-phosphate synthase large subunit: AJ82_06320, AJ82_08785; carbamoyl-phosphate synthase small subunit: AJ82_06315, AJ82_08780; phosphoribosylformylglycinamidine synthase subunit PurQ / glutaminase: AJ82_03845.
L-Glutamine => Carbamoyl phosphate. 2 ATP + L-Glutamine + HCO3- + H2O <=> 2 ADP + Orthophosphate + L-Glutamate + Carbamoyl phosphate (R00575, EC 6.3.5.5). Catalysed by carbamoyl-phosphate synthase large subunit: AJ82_06320, AJ82_08785; carbamoyl-phosphate synthase small subunit: AJ82_06315, AJ82_08780.
2-Oxoglutaramate => 2-Oxoglutarate. 2-Oxoglutaramate + H2O <=> 2-Oxoglutarate + Ammonia (R00269, EC 3.5.1.3). Catalysed by omega-amidase: AJ82_07670.
L-Glutamine => D-Glucosamine 6-phosphate. L-Glutamine + D-Fructose 6-phosphate <=> L-Glutamate + D-Glucosamine 6-phosphate (R00768, EC 2.6.1.16). Catalysed by glutamine---fructose-6-phosphate transaminase (isomerizing): AJ82_01300.
L-Glutamine => 5-Phosphoribosylamine. 5-Phosphoribosylamine + Diphosphate + L-Glutamate <=> L-Glutamine + 5-Phospho-alpha-D-ribose 1-diphosphate + H2O (R01072, EC 2.4.2.14). Catalysed by amidophosphoribosyltransferase: AJ82_03855.
(S)-1-Pyrroline-5-carboxylate <=> L-Glutamate. (S)-1-Pyrroline-5-carboxylate + NAD+ + 2 H2O <=> L-Glutamate + NADH + H+ (R00707, EC 1.2.1.88). Catalysed by 1-pyrroline-5-carboxylate dehydrogenase: AJ82_01890, AJ82_19750.
(S)-1-Pyrroline-5-carboxylate <=> L-Glutamate. (S)-1-Pyrroline-5-carboxylate + NADP+ + 2 H2O <=> L-Glutamate + NADPH + H+ (R00708, EC 1.2.1.88). Catalysed by 1-pyrroline-5-carboxylate dehydrogenase: AJ82_01890, AJ82_19750.
Pyruvate => L-Alanine. L-Alanine + NAD+ + H2O <=> Pyruvate + Ammonia + NADH + H+ (R00396, EC 1.4.1.1). Catalysed by alanine dehydrogenase: AJ82_16405.
2-Oxosuccinamate => Oxaloacetate. 2-Oxosuccinamate + H2O <=> Oxaloacetate + Ammonia (R00348, EC 3.5.1.3). Catalysed by omega-amidase: AJ82_07670.
L-Aspartate <=> Oxaloacetate. L-Aspartate + 2-Oxoglutarate <=> Oxaloacetate + L-Glutamate (R00355, EC 2.6.1.1). Catalysed by aspartate aminotransferase: AJ82_11655; aspartate aminotransferase: AJ82_05480.
L-Aspartate => Oxaloacetate. L-Aspartate + H2O + Oxygen <=> Oxaloacetate + Ammonia + Hydrogen peroxide (R00357, EC 1.4.3.16). Catalysed by L-aspartate oxidase: AJ82_14080.
L-Asparagine => L-Aspartate. L-Asparagine + H2O <=> L-Aspartate + Ammonia (R00485, EC 3.5.1.1). Catalysed by L-asparaginase: AJ82_01650, AJ82_12320.
L-Aspartate => Fumarate. L-Aspartate <=> Fumarate + Ammonia (R00490, EC 4.3.1.1). Catalysed by aspartate ammonia-lyase: aspA (AJ82_12315).
L-Aspartate <=> L-Asparagine. ATP + L-Aspartate + L-Glutamine + H2O <=> AMP + Diphosphate + L-Asparagine + L-Glutamate (R00578, EC 6.3.5.4). Catalysed by asparagine synthase (glutamine-hydrolysing): AJ82_06150, AJ82_15620.
L-Aspartate => N6-(1,2-Dicarboxyethyl)-AMP. GTP + IMP + L-Aspartate <=> GDP + Orthophosphate + N6-(1,2-Dicarboxyethyl)-AMP (R01135, EC 6.3.4.4). Catalysed by adenylosuccinate synthase: AJ82_21115.
N6-(1,2-Dicarboxyethyl)-AMP => Fumarate. N6-(1,2-Dicarboxyethyl)-AMP <=> Fumarate + AMP (R01083, EC 4.3.2.2). Catalysed by adenylosuccinate lyase: AJ82_03830.
L-Aspartate => N-Carbamoyl-L-aspartate. Carbamoyl phosphate + L-Aspartate <=> Orthophosphate + N-Carbamoyl-L-aspartate (R01397, EC 2.1.3.2). Catalysed by aspartate carbamoyltransferase catalytic subunit: AJ82_08770.
L-Aspartate => N-(L-Arginino)succinate. ATP + L-Citrulline + L-Aspartate <=> AMP + Diphosphate + N-(L-Arginino)succinate (R01954, EC 6.3.4.5). Catalysed by argininosuccinate synthase: AJ82_14960.
N-(L-Arginino)succinate => Fumarate. N-(L-Arginino)succinate <=> Fumarate + L-Arginine (R01086, EC 4.3.2.1). Catalysed by argininosuccinate lyase: AJ82_14955.

The pathway described above: Alanine, aspartate and glutamate metabolism - Bacillus velezensis TrigoCor1448
KEGG pathway bamt00250
Class: Metabolism > Amino acid metabolism
